Fatty acid biosynthesis in Geobacillus sp. (strain C56-T3)
Subsystem of Path2Models BMID000000141123, a genome-scale metabolic model of Geobacillus sp. (strain C56-T3). It holds 43 reactions and 23 genes.
The model assigns no subsystems; reactions are grouped by the KEGG pathway of their KEGG reaction, so a group may be only a fragment of its pathway. Arrows are two-way because the pipeline did not curate directions.

reaction | equation | compartment | EC | gene rule | PMID
Butyryl-[acyl-carrier protein]:malonyl-CoA C-acyltransferase(decarboxylating, oxoacyl- and enoyl-reducing and thioester-hydrolysing) | H(+) + But-2-enoyl-[acyl-carrier protein] + NADPH <=> Butyryl-[acp] + NADP(+) | intracellular | 1.3.1.10 | GC56T3_3006 or GC56T3_2710 | -
butyryl-[acyl-carrier protein]:malonyl-[acyl-carrier-protein] C-acyltransferase (decarboxylating) | CO(2) + 3-Oxohexanoyl-[acp] + holo-[acyl-carrier protein] <=> carboxyacetyl-[acyl-carrier protein] + Butyryl-[acp] | intracellular | 2.3.1.179, 2.3.1.180, 2.3.1.41, 2.3.1.85, 2.3.1.86 | GC56T3_2739 | -
Butyryl-[acyl-carrier protein]:malonyl-CoA C-acyltransferase(decarboxylating, oxoacyl- and enoyl-reducing) | H(+) + NADH(2-) + But-2-enoyl-[acyl-carrier protein] <=> Butyryl-[acp] + NAD(+) | intracellular | 1.3.1.9, 2.3.1.86 | GC56T3_2710 or GC56T3_3006 | -
R07765 | H(+) + NADH(2-) + (2E)-Octadecenoyl-[acp] <=> Octadecanoyl-[acyl-carrier protein] + NAD(+) | intracellular | 1.3.1.93 | GC56T3_2710 | -
Hexadecanoyl-[acyl-carrier protein]:malonyl-CoA C-acyltransferase(decarboxylating, oxoacyl- and enoyl-reducing) | H(+) + NADH(2-) + trans-Hexadec-2-enoyl-[acp] <=> NAD(+) + palmitoyl-[acyl-carrier protein] | intracellular | 1.3.1.9, 2.3.1.86 | GC56T3_2710 or GC56T3_3006 | -
Hexadecanoyl-[acyl-carrier protein:malonyl-CoA C-acyltransferase(decarboxylating, oxoacyl- and enoyl-reducing and thioester-hydrolysing) | H(+) + trans-Hexadec-2-enoyl-[acp] + NADPH <=> NADP(+) + palmitoyl-[acyl-carrier protein] | intracellular | 1.3.1.10, 2.3.1.85 | GC56T3_3006 or GC56T3_2710 | -
R07762 | CO(2) + 3-Oxostearoyl-[acp] + holo-[acyl-carrier protein] <=> carboxyacetyl-[acyl-carrier protein] + palmitoyl-[acyl-carrier protein] | intracellular | 2.3.1.179, 2.3.1.199, 2.3.1.41 | GC56T3_2739 | -
Acyl-[acyl-carrier-protein]:malonyl-[acyl-carrier-protein] C-acyltransferase (decarboxylating) | acetyl-[acyl-carrier protein] + carboxyacetyl-[acyl-carrier protein] <=> acetoacetyl-[acyl-carrier protein] + CO(2) + holo-[acyl-carrier protein] | intracellular | 2.3.1.179, 2.3.1.180, 2.3.1.41, 2.3.1.85, 2.3.1.86 | GC56T3_2740 or GC56T3_2739 | -
acetyl-CoA:[acyl-carrier-protein] S-acetyltransferase | CoA + acetyl-[acyl-carrier protein] <=> acetyl-CoA(4-) + holo-[acyl-carrier protein] | intracellular | 2.3.1.179, 2.3.1.180, 2.3.1.38, 2.3.1.41, 2.3.1.85, 2.3.1.86 | GC56T3_2740 | -
Tetradecanoyl-[acyl-carrier protein]:malonyl-[acyl-carrier-protein] C-acyltransferase (decarboxylating) | CO(2) + 3-oxopalmitoyl-[acyl-carrier protein] + holo-[acyl-carrier protein] <=> carboxyacetyl-[acyl-carrier protein] + myristoyl-[acyl-carrier protein] | intracellular | 2.3.1.179, 2.3.1.180, 2.3.1.41, 2.3.1.85, 2.3.1.86 | GC56T3_2739 | -
dodecanoyl-[acyl-carrier-protein]:malonyl-[acyl-carrier-protein] C-acyltransferase (decarboxylating) | CO(2) + 3-Oxotetradecanoyl-[acp] + holo-[acyl-carrier protein] <=> carboxyacetyl-[acyl-carrier protein] + a dodecanoyl-[acp] | intracellular | 2.3.1.179, 2.3.1.180, 2.3.1.41, 2.3.1.85, 2.3.1.86 | GC56T3_2739 | -
Dodecanoyl-[acyl-carrier protein]: malonyl-CoA C-acyltransferase(decarboxylating, oxoacyl- and enoyl-reducing and thioester-hydrolysing) | H(+) + trans-Dodec-2-enoyl-[acp] + NADPH <=> NADP(+) + a dodecanoyl-[acp] | intracellular | 1.3.1.10, 2.3.1.85 | GC56T3_3006 or GC56T3_2710 | -
Dodecanoyl-[acyl-carrier protein]:malonyl-CoA C-acyltransferase(decarboxylating, oxoacyl- and enoyl-reducing) | H(+) + NADH(2-) + trans-Dodec-2-enoyl-[acp] <=> a dodecanoyl-[acp] + NAD(+) | intracellular | 1.3.1.9, 2.3.1.86 | GC56T3_2710 or GC56T3_3006 | -
Tetradecanoyl-[acyl-carrier protein]:malonyl-CoA C-acyltransferase(decarboxylating, oxoacyl- and enoyl-reducing) | H(+) + NADH(2-) + trans-Tetradec-2-enoyl-[acp] <=> myristoyl-[acyl-carrier protein] + NAD(+) | intracellular | 1.3.1.9, 2.3.1.86 | GC56T3_2710 or GC56T3_3006 | -
Tetradecanoyl-[acyl-carrier protein]:malonyl-CoA C-acyltransferase(decarboxylating, oxoacyl- and enoyl-reducing and thioester-hydrolysing) | H(+) + trans-Tetradec-2-enoyl-[acp] + NADPH <=> NADP(+) + myristoyl-[acyl-carrier protein] | intracellular | 1.3.1.10, 2.3.1.85 | GC56T3_3006 or GC56T3_2710 | -
Decanoyl-[acyl-carrier protein]:malonyl-CoA C-acyltransferase(decarboxylating, oxoacyl- and enoyl-reducing and thioester-hydrolysing) | H(+) + trans-Dec-2-enoyl-[acp] + NADPH <=> decanoyl-[acyl-carrier protein] + NADP(+) | intracellular | 1.3.1.10, 2.3.1.85 | GC56T3_3006 or GC56T3_2710 | -
Decanoyl-[acyl-carrier protein]:malonyl-[acyl-carrier-protein] C-acyltransferase (decarboxylating) | CO(2) + 3-Oxododecanoyl-[acp] + holo-[acyl-carrier protein] <=> decanoyl-[acyl-carrier protein] + carboxyacetyl-[acyl-carrier protein] | intracellular | 2.3.1.179, 2.3.1.180, 2.3.1.41, 2.3.1.85, 2.3.1.86 | GC56T3_2739 | -
Decanoyl-[acyl-carrier protein]:malonyl-CoA C-acyltransferase(decarboxylating, oxoacyl- and enoyl-reducing) | H(+) + NADH(2-) + trans-Dec-2-enoyl-[acp] <=> decanoyl-[acyl-carrier protein] + NAD(+) | intracellular | 1.3.1.9, 2.3.1.86 | GC56T3_2710 or GC56T3_3006 | -
Octanoyl-[acyl-carrier protein]:malonyl-CoA C-acyltransferase(decarboxylating, oxoacyl- and enoyl-reducing) | H(+) + NADH(2-) + trans-Oct-2-enoyl-[acp] <=> NAD(+) + octanoyl-[acyl-carrier protein] | intracellular | 1.3.1.9, 2.3.1.86 | GC56T3_2710 or GC56T3_3006 | -
Hexanoyl-[acyl-carrier protein]:malonyl-CoA C-acyltransferase(decarboxylating, oxoacyl- and enoyl-reducing) | H(+) + NADH(2-) + trans-Hex-2-enoyl-[acp] <=> Hexanoyl-[acp] + NAD(+) | intracellular | 1.3.1.9, 2.3.1.86 | GC56T3_2710 or GC56T3_3006 | -
Hexanoyl-[acyl-carrier protein]:oxoacyl- and enoyl-reducing and thioester-hydrolysing) | H(+) + trans-Hex-2-enoyl-[acp] + NADPH <=> Hexanoyl-[acp] + NADP(+) | intracellular | 1.3.1.10, 2.3.1.85 | GC56T3_3006 or GC56T3_2710 | -
hexanoyl-[acyl-carrier protein]:malonyl-[acyl-carrier-protein] C-acyltransferase (decarboxylating) | CO(2) + 3-Oxooctanoyl-[acp] + holo-[acyl-carrier protein] <=> carboxyacetyl-[acyl-carrier protein] + Hexanoyl-[acp] | intracellular | 2.3.1.179, 2.3.1.180, 2.3.1.41, 2.3.1.85, 2.3.1.86 | GC56T3_2739 | -
Octanoyl-[acyl-carrier protein]:malonyl-[acyl-carrier-protein] C-acyltransferase (decarboxylating) | CO(2) + 3-Oxodecanoyl-[acp] + holo-[acyl-carrier protein] <=> carboxyacetyl-[acyl-carrier protein] + octanoyl-[acyl-carrier protein] | intracellular | 2.3.1.179, 2.3.1.180, 2.3.1.41, 2.3.1.85, 2.3.1.86 | GC56T3_2739 | -
Malonyl-CoA:[acyl-carrier-protein] S-malonyltransferase | CoA + carboxyacetyl-[acyl-carrier protein] <=> malonyl-CoA(5-) + holo-[acyl-carrier protein] | intracellular | 2.3.1.0, 2.3.1.39, 2.3.1.85, 2.3.1.86 | GC56T3_2364 | -
Acetyl-CoA:carbon-dioxide ligase (ADP-forming) | H(+) + malonyl-CoA(5-) + ADP + phosphate <=> acetyl-CoA(4-) + ATP + bicarbonate | intracellular | 6.4.1.2 | GC56T3_0751 or GC56T3_0752 or GC56T3_1090 or GC56T3_1091 or GC56T3_1908 or GC56T3_1909 | -
Octanoyl-[acyl-carrier protein]:malonyl-CoA C-acyltransferase(decarboxylating, oxoacyl- and enoyl-reducing and thioester-hydrolysing) | H(+) + trans-Oct-2-enoyl-[acp] + NADPH <=> NADP(+) + octanoyl-[acyl-carrier protein] | intracellular | 1.3.1.10, 2.3.1.85 | GC56T3_3006 or GC56T3_2710 | -
R07763 | H(+) + 3-Oxostearoyl-[acp] + NADPH <=> 3-Hydroxyoctadecanoyl-[acp] + NADP(+) | intracellular | 1.1.1.100 | GC56T3_0714 or GC56T3_0740 or GC56T3_1856 or GC56T3_2264 or GC56T3_2363 or GC56T3_2546 | -
R07764 | H2O + (2E)-Octadecenoyl-[acp] <=> 3-Hydroxyoctadecanoyl-[acp] | intracellular | 4.2.1.134 | GC56T3_3317 | -
(3R)-3-Hydroxypalmitoyl-[acyl-carrier-protein]:NADP+ oxidoreductase | H(+) + 3-oxopalmitoyl-[acyl-carrier protein] + NADPH <=> (3R)-3-Hydroxypalmitoyl-[acyl-carrier protein] + NADP(+) | intracellular | 1.1.1.100, 2.3.1.85, 2.3.1.86 | GC56T3_0714 or GC56T3_0740 or GC56T3_1856 or GC56T3_2264 or GC56T3_2363 or GC56T3_2546 | -
(3R)-3-Hydroxypalmitoyl-[acyl-carrier-protein] hydro-lyase | H2O + trans-Hexadec-2-enoyl-[acp] <=> (3R)-3-Hydroxypalmitoyl-[acyl-carrier protein] | intracellular | 2.3.1.85, 2.3.1.86, 4.2.1.59, 4.2.1.61 | GC56T3_3317 | -
(3R)-3-Hydroxytetradecanoyl-[acyl-carrier-protein]:NADP+ oxidoreductase | H(+) + 3-Oxotetradecanoyl-[acp] + NADPH <=> (3R)-3-Hydroxytetradecanoyl-[acyl-carrier protein] + NADP(+) | intracellular | 1.1.1.100, 2.3.1.85, 2.3.1.86 | GC56T3_0714 or GC56T3_0740 or GC56T3_1856 or GC56T3_2264 or GC56T3_2363 or GC56T3_2546 | -
(3R)-3-Hydroxypalmitoyl-[acyl-carrier-protein] hydro-lyase | H2O + trans-Tetradec-2-enoyl-[acp] <=> (3R)-3-Hydroxytetradecanoyl-[acyl-carrier protein] | intracellular | 2.3.1.85, 2.3.1.86, 4.2.1.59, 4.2.1.61 | GC56T3_3317 | -
(3R)-3-Hydroxydodecanoyl-[acyl-carrier-protein]:NADP+ oxidoreductase | H(+) + 3-Oxododecanoyl-[acp] + NADPH <=> (R)-3-Hydroxydodecanoyl-[acp] + NADP(+) | intracellular | 1.1.1.100, 2.3.1.85, 2.3.1.86 | GC56T3_0714 or GC56T3_0740 or GC56T3_1856 or GC56T3_2264 or GC56T3_2363 or GC56T3_2546 | -
(3R)-3-Hydroxybutanoyl-[acyl-carrier-protein] hydro-lyase | H2O + trans-Dodec-2-enoyl-[acp] <=> (R)-3-Hydroxydodecanoyl-[acp] | intracellular | 2.3.1.85, 2.3.1.86, 4.2.1.58, 4.2.1.59, 4.2.1.60, 4.2.1.61 | GC56T3_3317 | -
(3R)-3-Hydroxydecanoyl-[acyl-carrier-protein]:NADP+ oxidoreductase | H(+) + 3-Oxodecanoyl-[acp] + NADPH <=> (3R)-3-Hydroxydecanoyl-[acyl-carrier protein] + NADP(+) | intracellular | 1.1.1.100, 2.3.1.85, 2.3.1.86 | GC56T3_0714 or GC56T3_0740 or GC56T3_1856 or GC56T3_2264 or GC56T3_2363 or GC56T3_2546 | -
(3R)-3-Hydroxybutanoyl-[acyl-carrier-protein] hydro-lyase | H2O + trans-Dec-2-enoyl-[acp] <=> (3R)-3-Hydroxydecanoyl-[acyl-carrier protein] | intracellular | 2.3.1.85, 2.3.1.86, 4.2.1.58, 4.2.1.59, 4.2.1.60, 4.2.1.61 | GC56T3_3317 | -
(3R)-3-Hydroxyoctanoyl-[acyl-carrier-protein]:NADP+ oxidoreductase | H(+) + 3-Oxooctanoyl-[acp] + NADPH <=> (3R)-3-Hydroxyoctanoyl-[acyl-carrier protein] + NADP(+) | intracellular | 1.1.1.100, 2.3.1.85, 2.3.1.86 | GC56T3_0714 or GC56T3_0740 or GC56T3_1856 or GC56T3_2264 or GC56T3_2363 or GC56T3_2546 | -
(3R)-3-Hydroxybutanoyl-[acyl-carrier-protein] hydro-lyase | H2O + trans-Oct-2-enoyl-[acp] <=> (3R)-3-Hydroxyoctanoyl-[acyl-carrier protein] | intracellular | 2.3.1.85, 2.3.1.86, 4.2.1.58, 4.2.1.59, 4.2.1.61 | GC56T3_3317 | -
(3R)-3-Hydroxyhexanoyl-[acyl-carrier-protein]:NADP+ oxidoreductase | H(+) + 3-Oxohexanoyl-[acp] + NADPH <=> (R)-3-Hydroxyhexanoyl-[acp] + NADP(+) | intracellular | 1.1.1.100, 2.3.1.85, 2.3.1.86 | GC56T3_0714 or GC56T3_0740 or GC56T3_1856 or GC56T3_2264 or GC56T3_2363 or GC56T3_2546 | -
(3R)-3-Hydroxybutanoyl-[acyl-carrier-protein] hydro-lyase | H2O + trans-Hex-2-enoyl-[acp] <=> (R)-3-Hydroxyhexanoyl-[acp] | intracellular | 2.3.1.85, 2.3.1.86, 4.2.1.58, 4.2.1.59 | GC56T3_3317 | -
(3R)-3-Hydroxybutanoyl-[acyl-carrier protein]:NADP+ oxidoreductase | H(+) + acetoacetyl-[acyl-carrier protein] + NADPH <=> NADP(+) + (3R)-3-Hydroxybutanoyl-[acyl-carrier protein] | intracellular | 1.1.1.100, 2.3.1.85, 2.3.1.86 | GC56T3_0714 or GC56T3_0740 or GC56T3_1856 or GC56T3_2264 or GC56T3_2363 or GC56T3_2546 | -
(3R)-3-Hydroxybutanoyl-[acyl-carrier-protein] hydro-lyase | H2O + But-2-enoyl-[acyl-carrier protein] <=> (3R)-3-Hydroxybutanoyl-[acyl-carrier protein] | intracellular | 4.2.1.58, 4.2.1.59 | GC56T3_3317 | -
Palmitate:CoA ligase (AMP-forming) | diphosphate(3-) + AMP + palmitoyl-CoA <=> palmitate + CoA + ATP | intracellular | 6.2.1.12, 6.2.1.3 | GC56T3_0710 or GC56T3_0803 or GC56T3_1376 or GC56T3_2542 or GC56T3_2893 | -